De Novo Triacylglycerol Biosynthesis TG(20:0/i-17:0/i-14:0) (PW142440)

Organism: Mus musculus
Category: Metabolic
Propagated by homology from PW035136

Description:
A triglyceride (TG, triacylglycerol, TAG, or triacylglyceride) is an ester derived from glycerol and three fatty acids. Triglycerides are the main constituents of body fat in humans and other animals, as well as vegetable fat. They are also present in the blood to enable the bidirectional transference of adipose fat and blood glucose from the liver, and are a major component of human skin oils. (Wikipedia) De novo biosynthesis of triglycerides is also known as the phosphatidic acid pathway, and it is mainly associated with the liver and adipose tissue. All membrane-localized enzymes are coloured dark green in the image. First, dihydroxyacetone phosphate (or glycerone phosphate) from glycolysis is used by the cytosolic enzyme glycerol-3-phosphate dehydrogenase [NAD(+)] to synthesize sn-glycerol 3-phosphate. Second, the mitochondrial outer membrane enzyme glycerol-3-phosphate acyltransferase esterifies an acyl-group to the sn-1 position of sn-glycerol 3-phosphate to form 1-acyl-sn-glycerol 3-phosphate (lysophosphatidic acid or LPA). The next three steps are localized to the endoplasmic reticulum membrane. The enzyme 1-acyl-sn-glycerol-3-phosphate acyltransferase converts LPA into phosphatidic acid (1,2-diacyl-sn-glycerol 3-phosphate) by esterifying an acyl-group to the sn-2 position of the glycerol backbone. Next, magnesium-dependent phosphatidate phosphatase catalyzes the conversion of phosphatidic acid into diacylglycerol. Last, the enzyme diacylglycerol O-acyltransferase synthesizes triacylglycerol from diacylglycerol and a fatty acyl-CoA.

Reactions among these elements:
1. Dihydroxyacetone phosphate + NADH => Glycerol 3-phosphate + NAD; catalyst: Glycerol-3-phosphate dehydrogenase [NAD(+)], cytoplasmic (Gpd1)
2. Eicosanoyl-CoA + Glycerol 3-phosphate => Coenzyme A + LysoPA(20:0/0:0); catalyst: Glycerol-3-phosphate acyltransferase (Gpam)
3. LysoPA(20:0/0:0) + Isoheptadecanoyl-CoA => Coenzyme A + PA(20:0/i-17:0); catalyst: 1-Acyl-sn-glycerol-3-phosphate acyltransferase (Agpat2)
4. PA(20:0/i-17:0) + Water => DG(20:0/i-17:0/0:0) + Phosphate; catalyst: Phosphatidate phosphatase (Lpin1)
5. DG(20:0/i-17:0/0:0) + Isotetradecanoyl-CoA => TG(20:0/i-17:0/i-14:0) + Coenzyme A; catalyst: Diacylglycerol O-acyltransferase

Proteins:
Glycerol-3-phosphate dehydrogenase [NAD(+)], cytoplasmic (Gpd1, P13707)

Metabolites:
DG(20:0/i-17:0/0:0); Dihydroxyacetone phosphate; Eicosanoyl-CoA; Glycerol 3-phosphate; Isoheptadecanoyl-CoA; Isotetradecanoyl-CoA; LysoPA(20:0/0:0); NAD; NADH; PA(20:0/i-17:0); TG(20:0/i-17:0/i-14:0)